Bacterial secretion system - Leptolyngbya sp. PCC 7376
KEGG pathway lep03070
Organism: Leptolyngbya sp. PCC 7376 (Prokaryotes > Bacteria > Cyanobacteriota > Picosynechococcus)
Projected from a reference pathway through KEGG orthologs, so not all of it need apply to this organism.
Class: Environmental Information Processing > Membrane transport

[Genes]
Lepto7376_3650: secretion protein HlyD family protein [K11003]
Lepto7376_3651: cyclic nucleotide-regulated ABC bacteriocin/lantibiotic exporter [K11004]
Lepto7376_1204: type II secretion system protein E (GspE) [K02454; EC 7.4.2.8]
Lepto7376_1510: protein-export membrane protein SecD [K03072]
Lepto7376_1511: protein translocase subunit secF [K03074]
Lepto7376_4448: protein translocase subunit secE/sec61 gamma [K03073]
Lepto7376_1738: preprotein translocase, SecG subunit [K03075]
Lepto7376_4465: protein translocase subunit secY/sec61 alpha [K03076]
Lepto7376_3206: membrane protein insertase, YidC/Oxa1 family [K03217]
Lepto7376_3824: protein translocase subunit secA [K03070; EC 7.4.2.8]
Lepto7376_1469: signal recognition particle-docking protein FtsY [K03110]
Lepto7376_3350: signal recognition particle subunit FFH/SRP54 (srp54) [K03106; EC 3.6.5.4]
Lepto7376_3452: Sec-independent protein translocase TatA [K03116]
Lepto7376_1733: Sec-independent protein translocase protein tatA/E-like protein [K03116]
Lepto7376_1047: Sec-independent protein translocase TatC [K03118]
